One subsystem of AGORA 1.03 Streptococcus uberis 0140J, a genome-scale metabolic model of Streptococcus uberis 0140J: 12 reactions and 6 genes.

- D-Erythrose 4-phosphate + Water + Nicotinamide adenine dinucleotide <-> 4-Phospho-D-erythronate + 2 proton + Nicotinamide adenine dinucleotide - reduced in the cytosol. Erythrose 4-phosphate dehydrogenase (EC 1.2.1.72), encoded by 218495.3.peg.1493.
- 4-Phospho-D-erythronate + Nicotinamide adenine dinucleotide <-> proton + Nicotinamide adenine dinucleotide - reduced + 2-Oxo-3-hydroxy-4-phosphobutanoate in the cytosol. Erythronate 4-phosphate (4per) dehydrogenase (EC 1.1.1.290), encoded by 218495.3.peg.401.
- L-glutamate(1-) + 2-Oxo-3-hydroxy-4-phosphobutanoate <-> 2-Oxoglutarate + O-Phospho-4-hydroxy-L-threonine in the cytosol. O-Phospho-4-hydroxy-L-threonine:2-oxoglutarate aminotransferase (EC 2.6.1.52), encoded by 218495.3.peg.399.
- Water + O-Phospho-4-hydroxy-L-threonine -> 4-Hydroxy-L-threonine + hydrogenphosphate in the cytosol. 4-Hydroxy-L-threonine synthase (EC 4.2.3, 4.2.3.1), encoded by g.405.peg.1574.
- Nicotinamide adenine dinucleotide + O-Phospho-4-hydroxy-L-threonine <-> 2-Amino-3-oxo-4-phosphonooxybutyrate + proton + Nicotinamide adenine dinucleotide - reduced in the cytosol. NAD-dependent threonine 4-phosphate dehydrogenase, no gene assigned.
- 2-Amino-3-oxo-4-phosphonooxybutyrate + proton -> 3-Amino-2-oxopropyl phosphate + carbon dioxide in the cytosol. 4-hydroxythreonine-4-phosphate dehydrogenase, no gene assigned.
- 3-Amino-2-oxopropyl phosphate + 1-deoxy-D-xylulose 5-phosphate -> 2 Water + proton + Pyridoxine 5-phosphate + hydrogenphosphate in the cytosol. pyridoxine 5-phosphate synthase, no gene assigned.
- Nicotinamide adenine dinucleotide + Pyridoxine 5-phosphate -> proton + Nicotinamide adenine dinucleotide - reduced + Pyridoxal 5-phosphate in the cytosol. pyridoxine 5-phosphate oxidase (anaerboic, no gene assigned.
- Water + Pyridoxine 5-phosphate -> hydrogenphosphate + Pyridoxine in the cytosol. Pyridoxine 5-Phosphate Phosphatase (EC 3.1.3.74), no gene assigned.
- ATP + Pyridoxine -> ADP + proton + Pyridoxine 5-phosphate in the cytosol. Pyridoxine Kinase (EC 2.7.1.35), encoded by g.405.peg.1445.
- ATP + Pyridoxamine -> ADP + proton + Pyridoxamine 5-phosphate in the cytosol. Pyridoxamine Kinase (EC 2.7.1.35), encoded by g.405.peg.1445.
- ATP + Pyridoxal -> ADP + proton + Pyridoxal 5-phosphate in the cytosol. Pyridoxal Kinase (EC 2.7.1.35), encoded by 218495.3.peg.276.

Subsystem: Vitamin B6 metabolism